Pathway: Sulfur relay system - Zobellella sp. An-6
KEGG pathway zon04122
Organism: Zobellella sp. An-6 (Prokaryotes > Bacteria > other Gammaproteobacteria > Aeromonadales)
Derived from the reference map by orthology, which does not show that the pathway is active here.
Only part of this genome's gene assignments is listed here.
Class: Genetic Information Processing > Folding, sorting and degradation

## Genes
moaC (ACT7DK_08425): cyclic pyranopterin monophosphate synthase [K03637; EC 4.6.1.17]
